No description (dengxiao01/model_contorl): genome-scale metabolic model of Pseudomonas putida KT2440
File rhea_PSEPK.COBRA-sbml3.xml in the GitHub repository dengxiao01/model_contorl.
Description: No description
Organism: Pseudomonas putida (strain ATCC 47054 / DSM 6125 / NCIMB 11950 / KT2440) (Strain: ATCC 47054 / DSM 6125 / NCIMB 11950 / KT2440)
Lineage: Bacteria, Proteobacteria, Gammaproteobacteria, Pseudomonadales, Pseudomonadaceae, Pseudomonas

The model has 432 reactions, 687 metabolites and 398 genes. Metabolites by compartment: generic compartment 1 686, generic compartment 2 1.
The model file names no subsystems; reactions are grouped by the subsystem or pathway that their identifiers have in BiGG, VMH, KEGG or MetaCyc, so a group may be only a fragment of its pathway.

Subsystems (reactions, genes):
- Reactions with no subsystem: 178, 163
- Cofactor and Prosthetic Group Biosynthesis: 31, 33
- Nucleotide Salvage Pathway: 24, 16
- Arginine and proline metabolism: 18, 22
- Histidine metabolism: 12, 13
- Purine and Pyrimidine Biosynthesis: 12, 11
- Cell Envelope Biosynthesis: 11, 11
- Alternate Carbon Metabolism: 6, 6
- Tyrosine, Tryptophan, and Phenylalanine Metabolism: 6, 7
- Lipopolysaccharide biosynthesis: 6, 5
- Glycolysis / Gluconeogenesis: 5, 5
- Aromatic Compounds Degradation, Nicotinic acid pathway: 4, 4
- Threonine and Lysine Metabolism: 4, 4
- anhydromuropeptides recycling II: 4, 4
- Pyruvate metabolism: 3, 5
- Benzoate degradation: 3, 3
- Purine metabolism: 3, 3
- Peptidoglycan biosynthesis: 3, 3
- Valine, leucine, and isoleucine metabolism: 3, 3
- Glycine, serine and threonine metabolism: 3, 5
- Porphyrin and chlorophyll metabolism: 3, 2
- Citric Acid Cycle: 2, 2
- Oxidative Phosphorylation: 2, 2
- Amino acid metabolism: Proline and Arginine metabolism: 2, 2
- aminophosphonate metabolism: 2, 2
- Phenylalanine, tyrosine and tryptophan biosynthesis: 2, 2
- D-Glutamine and D-glutamate metabolism: 2, 2
- Lysine biosynthesis: 2, 2
- Thiamine metabolism: 2, 2
- Fructose and mannose metabolism: 2, 2
- Biosynthesis of steroids: 2, 2
- Methionine Metabolism: 2, 2
- Folate Metabolism: 2, 2
- Nucleotides: 2, 2
- ROS Detoxification: 2, 2
- Nitrogen metabolism: 2, 1
- Alanine and Aspartate Metabolism: 2, 2
- Glutamate metabolism: 1, 2
- Glutamate metabolism;Glutathione metabolism: 1, 2
- Glyoxylate and dicarboxylate metabolism: 1, 1
- Tyrosine metabolism: 1, 1
- Glycolysis/Gluconeogenesis/Entner-Doudoroff pathway: 1, 1
- Tetrahydrobiopterin: 1, 1
- UREA CYCLE: 1, 3
- Transport: 1, 1
- Fatty Acid Degradation: 1, 1
- Cofactor biosynthesis: Thiamine (B1): 1, 1
- gallate degradation II: 1, 1
- superpathway of pyridoxal 5'-phosphate biosynthesis and salvage: 1, 1
- Vitamin B6 metabolism: 1, 1
- pyrroloquinoline quinone biosynthesis: 1, 1
- Pentose phosphate pathway: 1, 1
- N6-L-threonylcarbamoyladenosine37-modified tRNA biosynthesis: 1, 1
- D-galacturonate degradation II: 1, 1
- L-lysine degradation IV: 1, 1
- thiamine diphosphate biosynthesis I (E. coli): 1, 1
- guanylyl molybdenum cofactor biosynthesis: 1, 1
- Pyruvate metabolism/TCA Reactions: 1, 1
- D-glucuronate degradation II: 1, 1
- molybdenum cofactor biosynthesis: 1, 1
- unsaturated, even numbered fatty acid beta-oxidation: 1, 1
- CDP-diacylglycerol biosynthesis III: 1, 1
- Aminobenzoate degradation: 1, 1
- 5-(carboxymethoxy)uridine biosynthesis: 1, 1
- Glutathione metabolism: 1, 2
- Nicotinic acid pathway: 1, 1
- Calvin-Benson-Bassham cycle: 1, 1
- Selenoamino acid metabolism: 1, 1
- L-carnitine degradation II: 1, 1
- Amino acid metabolism: Lysine biosynthesis: 1, 1
- ribose phosphorylation: 1, 1
- superpathway of adenosylcobalamin salvage from cobinamide I: 1, 1
- Sulfite metabolism: 1, 1
- Lipopolysaccharide Biosynthesis / Recycling: 1, 2
- Biomass and maintenance functions: 1, 3
- superpathway of L-lysine degradation: 1, 1
- Pantothenate and CoA biosynthesis: 1, 1
- Glycine and Serine Metabolism: 1, 2
- Riboflavin metabolism: 1, 1
- Lysine degradation: 1, 1
- Anaplerotic Reactions: 1, 1
- NAD Metabolism: 1, 1
- Purine metabolism (De novo): 1, 1
- Pyrimidine metabolism: 1, 1
- TCA cycle;CO2 fixation: 1, 1
- Aromatic Compounds Degradation, B Ketoadipate pathway: 1, 1
- Cofactor and Prosthetic Group Biosynthesis, Pantothenate and CoA Biosynthesis: 1, 1
- two-component alkanesulfonate monooxygenase: 1, 1
- Fluorobenzoate degradation: 1, 1
- Butirosin and neomycin biosynthesis: 1, 2
- Terpenoid backbone biosynthesis: 1, 1
- Polyamine metabolism: 1, 1
- Lysine metabolism: 1, 1
- Alternate Carbon, Ascorbate and Aldarate Metabolism: 1, 1
- Glycerophospholipid metabolism: 1, 1